One subsystem of E. coli iJR904 (bioasp/meneco-pp), a genome-scale metabolic model of an organism or community that the file does not name: 6 reactions.
The model file names no subsystems; reactions are grouped by the subsystem or pathway that their identifiers have in BiGG, VMH, KEGG or MetaCyc, so a group may be only a fragment of its pathway.

- Adenosine [periplasm] + H+ [periplasm] ⇌ H+ [cytosol] + Adenosine [cytosol]. ADNt2rpp, no gene assigned.
- lac-D [extraorganism] ⇌ lac-D [periplasm]. D-LACtex, no gene assigned.
- Ubiquinone-8 [cytosol] + Periplasmic protein disulfide isomerase I (reduced) [periplasm] → Periplasmic protein disulfide isomerase I (oxidized) [periplasm] + Ubiquinol-8 [cytosol]. DsbA protein reoxidation reaction (aerobic), no gene assigned.
- H+ [periplasm] + Inosine [periplasm] ⇌ H+ [cytosol] + Inosine [cytosol]. INSt2rpp, no gene assigned.
- lac-L [extraorganism] ⇌ lac-L [periplasm]. L-LACtex, no gene assigned.
- H+ [periplasm] + lac-L [periplasm] ⇌ H+ [cytosol] + lac-L [cytosol]. L-LACt2rpp, no gene assigned.

Subsystem: Transport